P3_A8 (Mvgnu/glyclact): Cell Envelope Biosynthesis
Organism: an organism or community that the file does not name
45 reactions and 31 genes.
The model file names no subsystems; reactions are grouped by the subsystem or pathway that their identifiers have in BiGG, VMH, KEGG or MetaCyc, so a group may be only a fragment of its pathway.

1. 3-hydroxyacyl-[acyl-carrier-protein] dehydratase (n-C8:0) (3HAD80), EC 2.3.1.-, 2.3.1.85, 2.3.1.86, 4.2.1.58, 4.2.1.59, 4.2.1.61
   (R)-3-Hydroxyoctanoyl-[acyl-carrier protein] => H2O + Trans-Oct-2-enoyl-[acyl-carrier protein]  (cytosol)

2. Enoyl-[acyl-carrier-protein] reductase (NADH) (n-C8:0) (EAR80x), EC 2.3.1.-
   H+ + NADH + Trans-Oct-2-enoyl-[acyl-carrier protein] => NAD+ + Octanoyl-ACP (n-C8:0ACP)  (cytosol)
   Genes: LAMEPOGC_05521

3. Fatty-acyl-ACP hydrolase (FA80ACPHi), EC 3.1.2.21
   H2O + Octanoyl-ACP (n-C8:0ACP) => Acyl carrier protein + H+ + Octanoate (n-C8:0)  (cytosol)

4. Acyl-[acyl-carrier-protein] synthetase  (n-C14:1) (AACPS2), EC 6.2.1.20
   Acyl carrier protein + ATP + Tetradecenoate (n-C14:1) => AMP + Diphosphate + Cis-tetradec-7-enoyl-[acyl-carrier protein] (n-C14:1)  (cytosol)
   Genes: LAMEPOGC_00690

5. Acyl-[acyl-carrier-protein] synthetase  (n-C16:1) (AACPS4)
   Acyl carrier protein + ATP + Hexadecenoate (n-C16:1) => AMP + Cis-hexadec-9-enoyl-[acyl-carrier protein] (n-C16:1) + Diphosphate  (cytosol)
   Genes: LAMEPOGC_00690

6. Acyl-[acyl-carrier-protein] synthetase  (n-C12:0) (AACPS7), EC 6.2.1.
   Acyl carrier protein + ATP + Dodecanoate (n-C12:0) => AMP + Dodecanoyl-ACP (n-C12:0ACP) + Diphosphate  (cytosol)
   Genes: LAMEPOGC_00690

7. Fatty-acyl-ACP hydrolase (FA120ACPHi), EC 3.1.2.21
   Dodecanoyl-ACP (n-C12:0ACP) + H2O => Acyl carrier protein + Dodecanoate (n-C12:0) + H+  (cytosol)
   Genes: LAMEPOGC_05929

8. Acyl-[acyl-carrier-protein] synthetase  (n-C8:0) (AACPS9), EC 6.2.1.
   Acyl carrier protein + ATP + Octanoate (n-C8:0) => AMP + Octanoyl-ACP (n-C8:0ACP) + Diphosphate  (cytosol)
   Genes: LAMEPOGC_00690

9. D-alanine-D-alanine ligase (reversible) (ALAALAr), EC 6.3.2.4
   2 D-Alanine + ATP <=> ADP + D-Alanyl-D-alanine + H+ + Phosphate  (cytosol)
   Genes: LAMEPOGC_03035 or LAMEPOGC_05087

10. UDP-N-acetylmuramoyl-L-alanyl-D-glutamyl-meso-2,6-diaminopimeloyl-D-alanyl-D-alanine synthetase (UGMDDS), EC 6.3.2.10
   D-Alanyl-D-alanine + ATP + UDP-N-acetylmuramoyl-L-alanyl-D-gamma-glutamyl-meso-2,6-diaminopimelate => ADP + H+ + Phosphate + UDP-N-acetylmuramoyl-L-alanyl-D-glutamyl-meso-2,6-diaminopimeloyl-D-alanyl-D-alanine  (cytosol)
   Genes: LAMEPOGC_02429

11. Phospho-N-acetylmuramoyl-pentapeptide-transferase (meso-2,6-diaminopimelate) (PAPPT3), EC 2.7.8.13
   Undecaprenyl phosphate + UDP-N-acetylmuramoyl-L-alanyl-D-glutamyl-meso-2,6-diaminopimeloyl-D-alanyl-D-alanine => Undecaprenyl-diphospho-N-acetylmuramoyl-L-alanyl-D-glutamyl-meso-2,6-diaminopimeloyl-D-alanyl-D-alanine + UMP  (cytosol)
   Genes: LAMEPOGC_02430

12. UDP-N-acetylglucosamine-N-acetylmuramyl-(pentapeptide)pyrophosphoryl-undecaprenol N-acetylglucosamine transferase (UAGPT3), EC 2.4.1.227
   UDP-N-acetyl-D-glucosamine + Undecaprenyl-diphospho-N-acetylmuramoyl-L-alanyl-D-glutamyl-meso-2,6-diaminopimeloyl-D-alanyl-D-alanine => H+ + Undecaprenyl-diphospho-N-acetylmuramoyl-(N-acetylglucosamine)-L-ala-D-glu-meso-2,6-diaminopimeloyl-D-ala-D-ala + UDP  (cytosol)
   Genes: LAMEPOGC_00228 or LAMEPOGC_02433

13. Ethanolamine ammonia-lyase (ETHAAL), EC 4.3.1.7
   Ethanolamine => Acetaldehyde + Ammonium  (cytosol)

14. Fatty-acid-CoA ligase (decanoate transport via vectoral Co-A coupling) (FACOAL100t2pp)
   ATP [cytosol] + CoA [cytosol] + Decanoate (n-C10:0) [periplasm] + H+ [periplasm] => AMP [cytosol] + Decanoyl-CoA (n-C10:0CoA) [cytosol] + H+ [cytosol] + Diphosphate [cytosol]
   Genes: LAMEPOGC_01395 or LAMEPOGC_02757

15. Fatty-acid-CoA thioesterase (decanoate) (FACOAE100), EC 3.1.2.2
   Decanoyl-CoA (n-C10:0CoA) + H2O => CoA + Decanoate (n-C10:0) + H+  (cytosol)

16. Fatty-acid-CoA ligase (dodecanoate transport via vectoral Co-A coupling) (FACOAL120t2pp)
   ATP [cytosol] + CoA [cytosol] + Dodecanoate (n-C12:0) [periplasm] + H+ [periplasm] => AMP [cytosol] + Dodecanoyl-CoA (n-C12:0CoA) [cytosol] + H+ [cytosol] + Diphosphate [cytosol]
   Genes: LAMEPOGC_01395 or LAMEPOGC_02757

17. Fatty-acid-CoA thioesterase (dodecanoate) (FACOAE120), EC 3.1.2.2
   Dodecanoyl-CoA (n-C12:0CoA) + H2O => CoA + Dodecanoate (n-C12:0) + H+  (cytosol)

18. Fatty-acid-CoA ligase (tetradecanoate transport via vectoral Co-A coupling) (FACOAL140t2pp)
   ATP [cytosol] + CoA [cytosol] + H+ [periplasm] + Tetradecanoate (n-C14:0) [periplasm] => AMP [cytosol] + H+ [cytosol] + Diphosphate [cytosol] + Tetradecanoyl-CoA (n-C14:0CoA) [cytosol]
   Genes: LAMEPOGC_01395 or LAMEPOGC_02757

19. Fatty-acid-CoA thioesterase (tetradecanoate) (FACOAE140), EC 3.1.2.2
   H2O + Tetradecanoyl-CoA (n-C14:0CoA) => CoA + H+ + Tetradecanoate (n-C14:0)  (cytosol)
   Genes: LAMEPOGC_03097

20. Fatty-acid-CoA ligase (tetradecenoate transport via vectoral Co-A coupling) (FACOAL141t2pp)
   ATP [cytosol] + CoA [cytosol] + H+ [periplasm] + Tetradecenoate (n-C14:1) [periplasm] => AMP [cytosol] + H+ [cytosol] + Diphosphate [cytosol] + Tetradecenoyl-CoA (n-C14:1CoA) [cytosol]
   Genes: LAMEPOGC_01395 or LAMEPOGC_02757

21. Fatty-acid-CoA thioesterase (tetradecenoate) (FACOAE141)
   H2O + Tetradecenoyl-CoA (n-C14:1CoA) => CoA + H+ + Tetradecenoate (n-C14:1)  (cytosol)

22. Fatty-acid-CoA ligase (hexadecanoate transport via vectoral Co-A coupling) (FACOAL160t2pp)
   ATP [cytosol] + CoA [cytosol] + H+ [periplasm] + Hexadecanoate (n-C16:0) [periplasm] => AMP [cytosol] + H+ [cytosol] + Palmitoyl-CoA (n-C16:0CoA) [cytosol] + Diphosphate [cytosol]
   Genes: LAMEPOGC_01395 or LAMEPOGC_02757

23. Fatty-acid-CoA thioesterase (hexadecanoate) (FACOAE160), EC 3.1.2.2, 3.1.2.22
   H2O + Palmitoyl-CoA (n-C16:0CoA) => CoA + H+ + Hexadecanoate (n-C16:0)  (cytosol)
   Genes: LAMEPOGC_03097

24. Fatty-acid-CoA ligase (hexadecenoate transport via vectoral Co-A coupling) (FACOAL161t2pp)
   ATP [cytosol] + CoA [cytosol] + H+ [periplasm] + Hexadecenoate (n-C16:1) [periplasm] => AMP [cytosol] + H+ [cytosol] + Hexadecenoyl-CoA (n-C16:1CoA) [cytosol] + Diphosphate [cytosol]
   Genes: LAMEPOGC_01395 or LAMEPOGC_02757

25. Fatty-acid-CoA thioesterase (hexadecenoate) (FACOAE161)
   H2O + Hexadecenoyl-CoA (n-C16:1CoA) => CoA + H+ + Hexadecenoate (n-C16:1)  (cytosol)
   Genes: LAMEPOGC_03097

26. Fatty-acid-CoA ligase (octadecanoate transport via vectoral Co-A coupling) (FACOAL180t2pp)
   ATP [cytosol] + CoA [cytosol] + H+ [periplasm] + Octadecanoate (n-C18:0) [periplasm] => AMP [cytosol] + H+ [cytosol] + Diphosphate [cytosol] + Stearoyl-CoA (n-C18:0CoA) [cytosol]
   Genes: LAMEPOGC_01395 or LAMEPOGC_02757

27. Fatty-acid-CoA thioesterase (octadecanoate) (FACOAE180), EC 3.1.2.2
   H2O + Stearoyl-CoA (n-C18:0CoA) => CoA + H+ + Octadecanoate (n-C18:0)  (cytosol)

28. Fatty-acid-CoA ligase (octadecenoate transport via vectoral Co-A coupling) (FACOAL181t2pp)
   ATP [cytosol] + CoA [cytosol] + H+ [periplasm] + Octadecenoate (n-C18:1) [periplasm] => AMP [cytosol] + H+ [cytosol] + Octadecenoyl-CoA (n-C18:1CoA) [cytosol] + Diphosphate [cytosol]
   Genes: LAMEPOGC_01395 or LAMEPOGC_02757

29. Fatty-acid-CoA ligase (hexanoate transport via vectoral Co-A coupling) (FACOAL60t2pp)
   ATP [cytosol] + CoA [cytosol] + H+ [periplasm] + Hexanoate (n-C6:0) [periplasm] => AMP [cytosol] + H+ [cytosol] + Hexanoyl-CoA (n-C6:0CoA) [cytosol] + Diphosphate [cytosol]
   Genes: LAMEPOGC_01395 or LAMEPOGC_02757

30. Fatty-acid-CoA ligase (octanoate transport via vectoral Co-A coupling) (FACOAL80t2pp)
   ATP [cytosol] + CoA [cytosol] + H+ [periplasm] + Octanoate (n-C8:0) [periplasm] => AMP [cytosol] + H+ [cytosol] + Octanoyl-CoA (n-C8:0CoA) [cytosol] + Diphosphate [cytosol]
   Genes: LAMEPOGC_01395 or LAMEPOGC_02757

31. Glucosamine-1-phosphate N-acetyltransferase (G1PACT), EC 2.3.1.157, 2.3.1.4
   Acetyl-CoA + D-Glucosamine 1-phosphate => N-Acetyl-D-glucosamine 1-phosphate + CoA + H+  (cytosol)
   Genes: LAMEPOGC_05739

32. UDP-N-acetylglucosamine diphosphorylase (UAGDP), EC 2.7.7.23
   N-Acetyl-D-glucosamine 1-phosphate + H+ + UTP => Diphosphate + UDP-N-acetyl-D-glucosamine  (cytosol)
   Genes: LAMEPOGC_05739

33. UDP-N-acetylglucosamine 1-carboxyvinyltransferase (UAGCVT), EC 2.5.1.7
   Phosphoenolpyruvate + UDP-N-acetyl-D-glucosamine => Phosphate + UDP-N-acetyl-3-O-(1-carboxyvinyl)-D-glucosamine  (cytosol)
   Genes: LAMEPOGC_02435 or LAMEPOGC_03718 or LAMEPOGC_05972

34. UDP-N-acetylenolpyruvoylglucosamine reductase (UAPGR), EC 1.3.1.98
   H+ + NADPH + UDP-N-acetyl-3-O-(1-carboxyvinyl)-D-glucosamine => NADP+ + UDP-N-acetylmuramate  (cytosol)
   Genes: LAMEPOGC_01948 or LAMEPOGC_02434

35. UDP-N-acetylmuramoyl-L-alanine synthetase (UAMAS), EC 6.3.2.8
   L-Alanine + ATP + UDP-N-acetylmuramate => ADP + H+ + Phosphate + UDP-N-acetylmuramoyl-L-alanine  (cytosol)
   Genes: LAMEPOGC_02931

36. UDP-N-acetylmuramoyl-L-alanyl-D-glutamate synthetase (UAMAGS), EC 6.3.2.9
   ATP + D-Glutamate + UDP-N-acetylmuramoyl-L-alanine => ADP + H+ + Phosphate + UDP-N-acetylmuramoyl-L-alanyl-D-glutamate  (cytosol)
   Genes: LAMEPOGC_02431

37. UDP-N-acetylmuramoyl-L-alanyl-D-glutamyl-meso-2,6-diaminopimelate synthetase (UAAGDS), EC 6.3.2.13
   Meso-2,6-Diaminoheptanedioate + ATP + UDP-N-acetylmuramoyl-L-alanyl-D-glutamate => ADP + H+ + Phosphate + UDP-N-acetylmuramoyl-L-alanyl-D-gamma-glutamyl-meso-2,6-diaminopimelate  (cytosol)
   Genes: LAMEPOGC_02428

38. UTP-glucose-1-phosphate uridylyltransferase (irreversible) (GALUi), EC 2.7.7.64, 2.7.7.9
   D-Glucose 1-phosphate + H+ + UTP => Diphosphate + UDPglucose  (cytosol)
   Genes: LAMEPOGC_01740 or LAMEPOGC_03620

39. Glutamine-fructose-6-phosphate transaminase (GF6PTA), EC 2.6.1.16
   D-Fructose 6-phosphate + L-Glutamine => D-Glucosamine 6-phosphate + L-Glutamate  (cytosol)
   Genes: LAMEPOGC_04288

40. Phosphoglucosamine mutase (PGAMT), EC 5.4.2.10
   D-Glucosamine 1-phosphate <=> D-Glucosamine 6-phosphate  (cytosol)
   Genes: LAMEPOGC_04290

41. Glutamate racemase (GLUR), EC 5.1.1.3
   D-Glutamate <=> L-Glutamate  (cytosol)
   Genes: LAMEPOGC_00209 or LAMEPOGC_00492

42. Mannose-1-phosphate guanylyltransferase (GDP) (MAN1PT2), EC 2.7.7.22
   GDP + H+ + D-Mannose 1-phosphate => GDP-D-mannose + Phosphate  (cytosol)
   Genes: LAMEPOGC_01751

43. GDP-mannose mannosyl hydrolase (GDPMNH)
   GDP-D-mannose + H2O => GDP + H+ + D-Mannose  (cytosol)

44. Undecaprenyl-diphosphatase (UDCPDP)
   H2O + Undecaprenyl diphosphate => H+ + Phosphate + Undecaprenyl phosphate  (cytosol)
   Genes: LAMEPOGC_01624 or LAMEPOGC_01979 or LAMEPOGC_05568

Boundary reactions, extracellular space, leaves the system: Undecaprenyl phosphate.